Pathway: Alanine, aspartate and glutamate metabolism - Clostridium felsineum DSM 7320
KEGG pathway crw00250
Organism: Clostridium felsineum DSM 7320 (Prokaryotes > Bacteria > Clostridia > Clostridium)
Derived from the reference map by orthology, which does not show that the pathway is active here.
Class: Metabolism > Amino acid metabolism

Reactions
4-Aminobutanoate <=> Succinate semialdehyde. 4-Aminobutanoate + 2-Oxoglutarate <=> Succinate semialdehyde + L-Glutamate (R01648, EC 2.6.1.19). Catalysed by 4-aminobutyrate aminotransferase: gabT_1 (CROST_006440); 4-aminobutyrate aminotransferase / (S)-3-amino-2-methylpropionate transaminase / 5-aminovalerate transaminase: gabT_2 (CROST_028520).
L-Glutamate <=> Ammonia + 2-Oxoglutarate. L-Glutamate + NADP+ + H2O <=> 2-Oxoglutarate + Ammonia + NADPH + H+ (R00248, EC 1.4.1.13). Catalysed by glutamate synthase (NADPH) large chain: gltB (CROST_021430); glutamate synthase (NADPH) small chain: gltD_1 (CROST_009980), gltD_2 (CROST_021440).
L-Glutamine + 2-Oxoglutarate => L-Glutamate. 2 L-Glutamate + NADP+ <=> L-Glutamine + 2-Oxoglutarate + NADPH + H+ (R00114, EC 1.4.1.13). Catalysed by glutamate synthase (NADPH) large chain: gltB; glutamate synthase (NADPH) small chain: gltD_1, gltD_2.
L-Glutamate => L-Glutamine. ATP + L-Glutamate + Ammonia <=> ADP + Orthophosphate + L-Glutamine (R00253, EC 6.3.1.2). Catalysed by glutamine synthetase: glnA (CROST_034140).
L-Glutamine => Ammonia + L-Glutamate. L-Glutamine + H2O <=> L-Glutamate + Ammonia (R00256, EC 6.3.5.5). Catalysed by carbamoyl-phosphate synthase large subunit: carB_1 (CROST_020410), carB_2 (CROST_033980); carbamoyl-phosphate synthase small subunit: carA (CROST_033990).
L-Glutamine => Carbamoyl phosphate. 2 ATP + L-Glutamine + HCO3- + H2O <=> 2 ADP + Orthophosphate + L-Glutamate + Carbamoyl phosphate (R00575, EC 6.3.5.5). Catalysed by carbamoyl-phosphate synthase large subunit: carB_1, carB_2; carbamoyl-phosphate synthase small subunit: carA.
L-Glutamine => D-Glucosamine 6-phosphate. L-Glutamine + D-Fructose 6-phosphate <=> L-Glutamate + D-Glucosamine 6-phosphate (R00768, EC 2.6.1.16). Catalysed by glutamine---fructose-6-phosphate transaminase (isomerizing): glmS (CROST_003600).
L-Glutamine => 5-Phosphoribosylamine. 5-Phosphoribosylamine + Diphosphate + L-Glutamate <=> L-Glutamine + 5-Phospho-alpha-D-ribose 1-diphosphate + H2O (R01072, EC 2.4.2.14). Catalysed by amidophosphoribosyltransferase: purF (CROST_019630).
L-Aspartate <=> Oxaloacetate. L-Aspartate + 2-Oxoglutarate <=> Oxaloacetate + L-Glutamate (R00355, EC 2.6.1.1). Catalysed by aspartate aminotransferase: CROST_015440, CROST_024150; aspartate aminotransferase: aspC (CROST_036890).
L-Aspartate => Oxaloacetate. L-Aspartate + H2O + Oxygen <=> Oxaloacetate + Ammonia + Hydrogen peroxide (R00357, EC 1.4.3.16). Catalysed by L-aspartate oxidase: nadB (CROST_015750).
L-Asparagine => L-Aspartate. L-Asparagine + H2O <=> L-Aspartate + Ammonia (R00485, EC 3.5.1.1). Catalysed by L-asparaginase: ansA (CROST_022910).
L-Aspartate => Fumarate. L-Aspartate <=> Fumarate + Ammonia (R00490, EC 4.3.1.1). Catalysed by aspartate ammonia-lyase: aspA_1 (CROST_005540), aspA_2 (CROST_026040).
L-Aspartate <=> L-Asparagine. ATP + L-Aspartate + L-Glutamine + H2O <=> AMP + Diphosphate + L-Asparagine + L-Glutamate (R00578, EC 6.3.5.4). Catalysed by asparagine synthase (glutamine-hydrolysing): asnO_2 (CROST_019870).
L-Aspartate => N6-(1,2-Dicarboxyethyl)-AMP. GTP + IMP + L-Aspartate <=> GDP + Orthophosphate + N6-(1,2-Dicarboxyethyl)-AMP (R01135, EC 6.3.4.4). Catalysed by adenylosuccinate synthase: purA (CROST_045070).
N6-(1,2-Dicarboxyethyl)-AMP => Fumarate. N6-(1,2-Dicarboxyethyl)-AMP <=> Fumarate + AMP (R01083, EC 4.3.2.2). Catalysed by adenylosuccinate lyase: purB (CROST_024170).
L-Aspartate => N-Carbamoyl-L-aspartate. Carbamoyl phosphate + L-Aspartate <=> Orthophosphate + N-Carbamoyl-L-aspartate (R01397, EC 2.1.3.2). Catalysed by aspartate carbamoyltransferase catalytic subunit: pyrB (CROST_034110); aspartate carbamoyltransferase regulatory subunit: pyrI (CROST_034100).
L-Aspartate => N-(L-Arginino)succinate. ATP + L-Citrulline + L-Aspartate <=> AMP + Diphosphate + N-(L-Arginino)succinate (R01954, EC 6.3.4.5). Catalysed by argininosuccinate synthase: argG (CROST_015170).
N-(L-Arginino)succinate => Fumarate. N-(L-Arginino)succinate <=> Fumarate + L-Arginine (R01086, EC 4.3.2.1). Catalysed by argininosuccinate lyase: argH (CROST_015180).
